Cardiolipin Biosynthesis CL(a-13:0/18:2(9Z,11Z)/a-15:0/a-25:0)[rac] (SMP0351652)

Organism: Homo sapiens
Category: Metabolite Pathway / Metabolic

Summary
Cardiolipin (CL) is an important component of the inner mitochondrial membrane where it constitutes about 20% of the total lipid composition. It is essential for the optimal function of numerous enzymes that are involved in mitochondrial energy metabolism (Wikipedia). Cardiolipin biosynthesis occurs mainly in the mitochondria, but there also exists an alternative synthesis route for CDP-diacylglycerol that takes place in the endoplasmic reticulum. This second route may supplement this pathway. All membrane-localized enzymes are coloured dark green in the image. First, dihydroxyacetone phosphate (or glycerone phosphate) from glycolysis is used by the cytosolic enzyme glycerol-3-phosphate dehydrogenase [NAD(+)] to synthesize sn-glycerol 3-phosphate. Second, the mitochondrial outer membrane enzyme glycerol-3-phosphate acyltransferase esterifies an acyl-group to the sn-1 position of sn-glycerol 3-phosphate to form 1-acyl-sn-glycerol 3-phosphate (lysophosphatidic acid or LPA). Third, the enzyme 1-acyl-sn-glycerol-3-phosphate acyltransferase converts LPA into phosphatidic acid (PA or 1,2-diacyl-sn-glycerol 3-phosphate) by esterifying an acyl-group to the sn-2 position of the glycerol backbone. PA is then transferred to the inner mitochondrial membrane to continue cardiolipin synthesis. Fourth, magnesium-dependent phosphatidate cytidylyltransferase catalyzes the conversion of PA into CDP-diacylglycerol. Fifth, CDP-diacylglycerol--glycerol-3-phosphate 3-phosphatidyltransferase synthesizes phosphatidylglycerophosphate (PGP). Sixth, phosphatidylglycerophosphatase and protein-tyrosine phosphatase dephosphorylates PGP to form phosphatidylglycerol (PG). Last, cardiolipin synthase catalyzes the synthesis of cardiolipin by transferring a phosphatidyl group from a second CDP-diacylglycerol to PG. It requires a divalent metal cation cofactor.

Proteins
Glycerol-3-phosphate dehydrogenase [NAD(+)], cytoplasmic (GPD1, P21695); 1-Acyl-sn-glycerol-3-phosphate acyltransferase epsilon (AGPAT5, Q9NUQ2); Phosphatidate cytidylyltransferase 2 (CDS2, O95674); CDP-diacylglycerol--glycerol-3-phosphate 3-phosphatidyltransferase, mitochondrial (PGS1, Q32NB8); Phosphatidylglycerophosphatase and protein-tyrosine phosphatase 1 (PTPMT1, Q8WUK0); Cardiolipin synthase (CRLS1, Q9UJA2); Glycerol-3-phosphate acyltransferase

Genes in the diagram
GPAM

Metabolites
(9Z,11Z)-Octadecadienoyl-CoA; Anteisotridecanoyl-CoA; CDP-DG(a-13:0/18:2(9Z,11Z)); CDP-DG(a-15:0/a-25:0); Coenzyme A; Cytidine monophosphate; Cytidine triphosphate; Dihydroxyacetone phosphate; Glycerol 3-phosphate; Hydrogen Ion; LysoPA(a-13:0/0:0); NAD; NADH; PA(a-13:0/18:2(9Z,11Z)); PG(16:0/16:0); PGP(a-13:0/18:2(9Z,11Z)); Phosphate; Pyrophosphate; Water

Reactions among these elements
1. Dihydroxyacetone phosphate + NADH => Glycerol 3-phosphate + NAD; enzyme: Glycerol-3-phosphate dehydrogenase [NAD(+)], cytoplasmic (GPD1)
2. Anteisotridecanoyl-CoA + Glycerol 3-phosphate => Coenzyme A + LysoPA(a-13:0/0:0); enzyme: Glycerol-3-phosphate acyltransferase (GPAM)
3. LysoPA(a-13:0/0:0) + (9Z,11Z)-Octadecadienoyl-CoA => PA(a-13:0/18:2(9Z,11Z)) + Coenzyme A; enzyme: 1-Acyl-sn-glycerol-3-phosphate acyltransferase epsilon (AGPAT5)
4. Cytidine triphosphate + PA(a-13:0/18:2(9Z,11Z)) => Pyrophosphate + CDP-DG(a-13:0/18:2(9Z,11Z)); enzyme: Phosphatidate cytidylyltransferase 2 (CDS2)
5. CDP-DG(a-13:0/18:2(9Z,11Z)) + Glycerol 3-phosphate => PGP(a-13:0/18:2(9Z,11Z)) + Cytidine monophosphate; enzyme: CDP-diacylglycerol--glycerol-3-phosphate 3-phosphatidyltransferase, mitochondrial (PGS1)

References
PMID 16678169, PMID 21173190, PMID 22409430, PMID 18238778, PMID 16460752, PMID 24549054, PMID 7772607, PMID 14702039, PMID 17974005